GCA_900200035.1 (dienerlab/2026_strain_course): purine nucleobases degradation II (anaerobic)
Organism: an organism or community that the file does not name
13 reactions and 16 genes.

1. acetyl-CoA:phosphate acetyltransferase, EC 2.3.1.8
   Phosphate + Acetyl-CoA ⇌ CoA + Acetylphosphate  (cytosol)
   Genes: FZTC01000022_1_215 or FZTC01000022_1_320 or FZTC01000023_1_31

2. ATP:acetate phosphotransferase, EC 2.7.2.1
   ATP + Acetate ⇌ ADP + Acetylphosphate  (cytosol)
   Genes: FZTC01000020_1_153 or FZTC01000022_1_214 or FZTC01000022_1_322 or FZTC01000022_1_323 or FZTC01000023_1_41

3. 5,10-methylenetetrahydrofolate:NADP+ oxidoreductase, EC 1.5.1.5
   NADP + 5-10-Methylenetetrahydrofolate ⇌ NADPH + 5-10-Methenyltetrahydrofolate  (cytosol)
   Genes: FZTC01000015_1_342

4. 5,10-Methenyltetrahydrofolate 5-hydrolase(decyclizing), EC 3.5.4.9
   H2O + 5-10-Methenyltetrahydrofolate ⇌ H+ + 10-Formyltetrahydrofolate  (cytosol)
   Genes: FZTC01000015_1_342

5. 10-Formyltetrahydrofolate amidohydrolase, EC 3.5.1.10
   H2O + 10-Formyltetrahydrofolate → H+ + Formate + Tetrahydrofolate  (cytosol)
   Genes: FZTC01000019_1_794

6. Formate:NAD+ oxidoreductase, EC 1.17.1.9
   NAD + Formate → CO2 + NADH  (cytosol)
   Genes: FZTC01000006_1_1 or FZTC01000019_1_227 or FZTC01000022_1_1

7. 5,10-Methylenetetrahydrofolate:glycine hydroxymethyltransferase, EC 2.1.2.1
   H2O + Glycine + 5-10-Methylenetetrahydrofolate ⇌ L-Serine + Tetrahydrofolate  (cytosol)
   Genes: FZTC01000022_1_402

8. L-serine ammonia-lyase, EC 4.3.1.19
   L-Serine → NH3 + Pyruvate  (cytosol)
   Genes: FZTC01000007_1_8

9. pyruvate ferredoxin oxidoreductase, EC 1.2.7.1
   H+ + CO2 + Acetyl-CoA + 2 Reducedferredoxin ⇌ Pyruvate + CoA + 2 Oxidizedferredoxin  (cytosol)

10. 5,10-methylenetetrahydromethanopterin:glycine hydroxymethyltransferase, EC 2.1.2.1
   L-Serine + H4MPT → H2O + Glycine + 5,10-Methylenetetrahydromethanopterin  (cytosol)
   Genes: FZTC01000022_1_402 Closed in the default model.

11. ATP:propanoate phosphotransferase, EC 2.7.2.15, 2.7.2.1
   ATP + Propionate ⇌ ADP + Propionyl phosphate  (cytosol)
   Genes: FZTC01000020_1_153 or FZTC01000022_1_214 or FZTC01000022_1_322 or FZTC01000022_1_323 or FZTC01000023_1_41

12. Guanine aminohydrolase, EC 3.5.4.3
   H2O + H+ + Guanine → NH3 + XAN  (cytosol)
   Genes: FZTC01000017_1_80

13. 2-iminopropanoate deaminase, EC 3.5.99.10
   H2O + 2-iminiopropanoate → NH3 + Pyruvate  (cytosol)

Genes: FZTC01000007_1_8, FZTC01000022_1_215, FZTC01000022_1_320, FZTC01000023_1_31, FZTC01000020_1_153, FZTC01000022_1_214, FZTC01000022_1_322, FZTC01000022_1_323, FZTC01000023_1_41, FZTC01000006_1_1, FZTC01000019_1_227, FZTC01000022_1_1, FZTC01000019_1_794, FZTC01000022_1_402, FZTC01000015_1_342, FZTC01000017_1_80